Triacylglycerol Degradation TG(20:1(13Z)/16:0/18:0) (SMP0013763, PW014627)

Organism: Arabidopsis thaliana
Category: Metabolite Pathway / Metabolic

Description
In higher plants, the primary seed storage reserve is triacylglycerol rather than carbohydrates. Thus, triacylglycerol degradation is an important pathway from which plants obtain energy for growth. First, triacylglycerol lipase, an enzyme localized to the oil body (storage vacuole) membrane, catalyzes the conversion of a triglyceride into a 1,2-diglyceride. Second, the predicted enzyme diglyceride lipase (coloured orange in the image) is theorized to catalyze the conversion of a 1,2-diglyceride iinto a 2-acylglycerol. Third, a 2-acylglycerol is spontaneously converted into a 1-monoglyceride. Fourth, acylhydrolase catalyzes the conversion of a 1-monoglyceride into glycerol. Fifth, glycerol kinase catalyzes the conversion of glycerol into glycerol 3-phosphate. Sixth, glycerol-3-phosphate dehydrogenase (coloured dark green in the image), localized to the mitochondrial inner membrane, catalyzes the conversion of glycerol 3-phosphate into glycerone phosphate.

Reactions
1. Water + TG(20:1(13Z)/16:0/18:0) => Stearic acid + Hydrogen Ion + DG(20:1(13Z)/16:0/0:0); catalysed by triacylglycerol lipase (SDP1); EC 3.1.1.3
2. Water + DG(20:1(13Z)/16:0/0:0) => Hydrogen Ion + Paullinic acid + MG(0:0/16:0/0:0); catalysed by diglyceride lipase (?); EC 3.1.1.34/3.1.1.79
3. MG(0:0/16:0/0:0) => MG(16:0/0:0/0:0); spontaneous
4. Water + MG(16:0/0:0/0:0) => Glycerol + Palmitic acid + Hydrogen Ion; catalysed by acylhydrolase (DSEL); EC 3.1.1.23
5. Glycerol + Adenosine triphosphate <=> Adenosine diphosphate + Hydrogen Ion + Glycerol 3-phosphate; catalysed by glycerol kinase (NHO1); EC 2.7.1.30
6. Transport: Glycerol 3-phosphate [Cytosol] => Glycerol 3-phosphate [Mitochondrial Inner Membrane]; transporter: glycerol 3-phosphate transporter (?)
7. Glycerol 3-phosphate + an electron-transfer quinone => Glycerone phosphate + electron-transfer quinol; catalysed by glycerol-3-phosphate dehydrogenase (SDP6); EC 1.1.5.3

Linked pathways
diacylglycerol and triacylglycerol biosynthesis via TG(20:1(13Z)/16:0/18:0)

Proteins
glycerol kinase (NHO1, Q9M8L4); acylhydrolase (DSEL, O49523); glycerol 3-phosphate transporter (?, Z0Z000); glycerol-3-phosphate dehydrogenase (SDP6, Q9SS48); diglyceride lipase (?, Z0Z000); triacylglycerol lipase (SDP1, Q9LZA6)

Metabolites
Adenosine diphosphate; Adenosine triphosphate; DG(20:1(13Z)/16:0/0:0); Glycerol; Glycerol 3-phosphate; Glycerone phosphate; Hydrogen Ion; MG(0:0/16:0/0:0); MG(16:0/0:0/0:0); Palmitic acid; Paullinic acid; Stearic acid; TG(20:1(13Z)/16:0/18:0); Water; an electron-transfer quinone; electron-transfer quinol

References
PMID 22303259, PMID 21477884, PMID 14756771, PMID 12586344, PMID 11130712, PMID 27862469, PMID 11130713